One subsystem of 166488Maize_C4GEM_vs1.0 (rtsantos3/RiceMM), a genome-scale metabolic model of an organism or community that the file does not name: 11 reactions.
The model file names no subsystems; reactions are grouped by the subsystem or pathway that their identifiers have in BiGG, VMH, KEGG or MetaCyc, so a group may be only a fragment of its pathway.

1. tetrahydrofolate dehydrogenase/cyclohydrolase, putative
   5,10-Methylenetetrahydrofolate + NADP+ ⇌ 5,10-Methenyltetrahydrofolate + NADPH + H+_c  (cytosol )

2. formate--tetrahydrofolate ligase / 10-formyltetrahydrofolate synthetase (THFS)
   5,10-Methenyltetrahydrofolate + H2O_c ⇌ 10-Formyltetrahydrofolate + H+_c  (cytosol )

3. formate--tetrahydrofolate ligase / 10-formyltetrahydrofolate synthetase (THFS)
   Tetrahydrofolate + Formate + ATP_c ⇌ ADP_c + Orthophosphate_c + 10-Formyltetrahydrofolate  (cytosol )

4. formyltransferase, putative
   L-Methionyl-tRNA + 10-Formyltetrahydrofolate → Tetrahydrofolate + N-Formylmethionyl-tRNA  (cytosol )

5. phosphoribosylglycinamide formyltransferase
   5'-Phosphoribosylglycinamide + 5,10-Methenyltetrahydrofolate + H2O_c ⇌ 5'-Phosphoribosyl-N-formylglycinamide + Tetrahydrofolate  (cytosol )

6. bifunctional dihydrofolate reductase-thymidylate synthase 1 / DHFR-TS (THY-1)
   Dihydrofolate + NADH + H+_c → Tetrahydrofolate + NAD+  (cytosol )

7. methylenetetrahydrofolate reductase 2 (MTHFR2)
   5,10-Methylenetetrahydrofolate + NADPH + H+_c → 5-Methyltetrahydrofolate + NADP+  (cytosol )

8. bifunctional dihydrofolate reductase-thymidylate synthase 1 / DHFR-TS (THY-1)
   Dihydrofolate + NAD+ ⇌ Folate + NADH + H+_c  (cytosol )

9. bifunctional dihydrofolate reductase-thymidylate synthase 1 / DHFR-TS (THY-1)
   Folate + NADH → Tetrahydrofolate + NAD+  (cytosol )

10. aminomethyltransferase, putative
   5,10-Methenyltetrahydrofolate + H2O_c → 5-Formyltetrahydrofolate  (cytosol )

11. 5-formyltetrahydrofolate cyclo-ligase (5,10-methenyltetrahydrofolate synthetase) (5-FCL)
   ATP_c + 5-Formyltetrahydrofolate → ADP_c + Orthophosphate_c + 5,10-Methenyltetrahydrofolate  (cytosol )

Subsystem: One carbon pool by folate